Path2Models BMID000000140563: Steroid degradation
Organism: Kineococcus radiotolerans (strain ATCC BAA-149 / DSM 14245 / SRS30216)
6 reactions.
The model assigns no subsystems; reactions are grouped by the KEGG pathway of their KEGG reaction, so a group may be only a fragment of its pathway. Arrows are two-way because the pipeline did not curate directions.

- H2O + 3-Hydroxy-5,9,17-trioxo-4,5:9,10-disecoandrosta-1(10),2-dien-4-oate ⇌ H(+) + 2-Hydroxy-cis-hex-2,4-dienoate + 9,17-dioxo-1,2,3,4,10,19-hexanorandrostan-5-oate in the intracellular. 4,5:9,10-diseco-3-hydroxy-5,9,17-trioxoandrosta-1(10),2-diene-4-oate hydrolase ( (2Z,4Z)-2-hydroxyhexa-2,4-dienoate-forming) (EC 3.7.1.17), no gene assigned.
- H(+) + 3-Hydroxy-5,9,17-trioxo-4,5:9,10-disecoandrosta-1(10),2-dien-4-oate ⇌ 3,4-dihydroxy-9,10-secoandrosta-1,3,5(10)-triene-9,17-dione + dioxygen in the intracellular. 3,4-Dihydroxy-9,10-secoandrosta-1,3,5(10)-triene-9,17-dione:oxygen 4,5-oxidoreductase (decyclizing) (EC 1.13.11.25), no gene assigned.
- H(+) + H2O + 3,4-dihydroxy-9,10-secoandrosta-1,3,5(10)-triene-9,17-dione + flavin mononucleotide ⇌ FMNH2 + dioxygen + 3-hydroxy-9,10-secoandrosta-1,3,5(10)-triene-9,17-dione in the intracellular. 3-hydroxy-9,10-secoandrosta-1,3,5(10)-triene-9,17-dione,FMNH2:oxygen oxidoreductase (EC 1.14.14.12), no gene assigned.
- 3-hydroxy-9,10-secoandrosta-1,3,5(10)-triene-9,17-dione ⇌ 9alpha-hydroxyandrosta-1,4-diene-3,17-dione in the intracellular. R09885, no gene assigned.
- H2O + 9alpha-hydroxyandrosta-1,4-diene-3,17-dione + NAD(+) ⇌ H(+) + NADH(2-) + androsta-1,4-diene-3,17-dione + dioxygen in the intracellular. androsta-1,4-diene-3,17-dione,NADH:oxygen oxidoreductase (9alpha-hydroxylating) (EC 1.14.13.142), no gene assigned.
- androstenedione + an oxidized electron acceptor ⇌ AH2 + androsta-1,4-diene-3,17-dione in the intracellular. androstenedione:acceptor Delta1-oxidoreductase (EC 1.3.99.4), no gene assigned.